# Exopolysaccharide biosynthesis - Acinetobacter sp. DUT-2
KEGG pathway acw00543
Organism: Acinetobacter sp. DUT-2 (Prokaryotes > Bacteria > other Gammaproteobacteria > Acinetobacter)
The steps and any description are KEGG's general ones. This genome's genes are matched to them by orthology.
Only part of this genome's gene assignments is listed here.
Class: Metabolism > Glycan biosynthesis and metabolism

[Genes]
- A0J50_10130: serine acetyltransferase [K00640; EC 2.3.1.30]
- A0J50_10445: serine acetyltransferase [K00640; EC 2.3.1.30]
